One subsystem of GCA_000742135.1 (dienerlab/2026_strain_course), a genome-scale metabolic model of an organism or community that the file does not name: 3 reactions and 7 genes.

reaction | equation | compartment | EC | gene rule | PMID
(S)-3-Hydroxybutanoyl-CoA:NADP+ oxidoreductase | H+ + NADPH + Acetoacetyl-CoA → NADP + (S)-3-Hydroxybutyryl-CoA | cytosol | 1.1.1.157 | KN046818_1_1926 or KN046818_1_4167 | -
(S)-3-Hydroxybutanoyl-CoA:NADP+ oxidoreductase | 2 H+ + NADPH + Acetoacetyl-CoA → NADP + 3-Hydroxybutanoyl-CoA | cytosol | 1.1.1.36 | KN046818_1_1705 or KN046818_1_1868 or KN046818_1_1926 or KN046818_1_3213 or KN046818_1_3877 or KN046818_1_4167 or KN046818_1_4822 | -
(S)-3-hydroxyacyl-CoA:NAD+ oxidoreductase | H+ + NADH + 3-Oxoadipyl-CoA → NAD + (3S)-3-Hydroxyadipyl-CoA | cytosol | 1.1.1.35 | KN046818_1_1926 or KN046818_1_3877 or KN046818_1_4167 or KN046818_1_4822 | -

Genes: KN046818_1_1926, KN046818_1_4167, KN046818_1_1705, KN046818_1_1868, KN046818_1_3213, KN046818_1_3877, KN046818_1_4822

Subsystem: PYR-TO-BUT-NADPH